One subsystem of Path2Models BMID000000142774, a genome-scale metabolic model of Flexibacter litoralis (strain ATCC 23117 / DSM 6794 / NBRC 15988 / NCIMB 1366 / Sio-4): 2 reactions and 2 genes.
The model assigns no subsystems; reactions are grouped by the KEGG pathway of their KEGG reaction, so a group may be only a fragment of its pathway. Arrows are two-way because the pipeline did not curate directions.

reaction | equation | compartment | EC | gene rule | PMID
Phosphonoacetate phosphonohydrolase | H2O + hydrogen phosphonatoacetate(2-) <=> H(+) + acetate + phosphate | intracellular | 3.11.1.2 | Fleli_2468 | -
alpha-D-Ribose-1,2-cyclic-phosphate-5-phosphate + H2O <=> D-Ribose 1,5-bisphosphate | kegg_C20440 + H2O <=> alpha-D-ribose 1,5-bisphosphate | intracellular | 3.1.4.55 | Fleli_3872 | -

Subsystem: Phosphonate and phosphinate metabolism